AGORA2 Streptococcus mitis SK616: Starch and sucrose metabolism
Organism: Streptococcus mitis SK616
17 reactions and 11 genes.

reaction | equation | compartment | EC | gene rule | PMID
Amylomaltase (maltotriose) | Maltose + maltotriose → D-glucose + Maltotetraose | cytosol | 2.4.1.25 | HMPREF1045_RS11115 | -
beta-glucosidase (methyl-alpha-D-glucoside) | H2O + alpha-Methyl-D-glucoside ⇌ D-glucose + methanol | cytosol | 3.2.1.21 | HMPREF1045_RS04025 | -
beta-glucosidase | H2O + beta-Methylglucoside ⇌ D-glucose + methanol | cytosol | 3.2.1.21 | HMPREF1045_RS04025 | -
Sucrose:sucrose 1F-beta-D-fructosyltransferase | 2 Sucrose ⇌ 1F-beta-D-Fructosylsucrose + D-glucose | cytosol | - | WP_000283136.1 or HMPREF1045_RS12160 | -
Amylomaltase (maltotetraose) | Maltose + Maltotetraose → D-glucose + maltopentaose | cytosol | 2.4.1.25 | HMPREF1045_RS11115 | -
Amylomaltase (maltopentaose) | Maltose + maltopentaose → D-glucose + Maltohexaose | cytosol | 2.4.1.25 | HMPREF1045_RS11115 | -
Amylomaltase (maltohexaose) | Maltose + Maltohexaose → D-glucose + maltoheptaose | cytosol | 2.4.1.25 | HMPREF1045_RS11115 | -
Maltodextrin phosphorylase (maltoheptaose) | maltoheptaose + phosphate ⇌ D-Glucose 1-phosphate + Maltohexaose | cytosol | 2.4.1.1 | HMPREF1045_RS11120 or WP_000950134.1 | -
3 phospho D glyceroyl phosphate alpha D glucose 1 phosphate 6 phosphotransferase | 3-Phospho-D-glyceroyl phosphate + D-Glucose 1-phosphate ⇌ 3-Phospho-D-glycerate + Alpha-D-Glucose 1,6-bisphosphate | cytosol | - | HMPREF1045_RS06655 | -
Maltodextrin phosphorylase (maltopentaose) | maltopentaose + phosphate ⇌ D-Glucose 1-phosphate + Maltotetraose | cytosol | 2.4.1.1 | HMPREF1045_RS11120 or WP_000950134.1 | -
Maltodextrin phosphorylase (maltohexaose) | Maltohexaose + phosphate ⇌ D-Glucose 1-phosphate + maltopentaose | cytosol | 2.4.1.1 | HMPREF1045_RS11120 or WP_000950134.1 | -
1,4-beta-D-Glucan glucohydrolase | cellobiose + H2O → 2 D-glucose | cytosol | 3.2.1.21 | HMPREF1045_RS04025 | -
beta-fructofuranosidase | H2O + Sucrose 6-phosphate → D-Fructose + D-Glucose 6-phosphate | cytosol | 3.2.1.26 | - | -
glycogen synthase (ADPGlc) | ADP alpha-D-glucoside(2-) → ADP + Glycogen + H+ | cytosol | 2.4.1.21 | HMPREF1045_RS05395 | -
glycogen phosphorylase | Glycogen + phosphate → D-Glucose 1-phosphate | cytosol | - | WP_000950134.1 or HMPREF1045_RS11120 | -
Alpha-Glucosidase | H2O + Maltose → 2 D-glucose | cytosol | 3.2.1.20 | HMPREF1045_RS11825 or WP_000432732.1 | -
maltose O-acetyltransferase | Acetyl-CoA + Maltose ⇌ Acetyl-maltose + CoA | cytosol | 2.3.1.79 | HMPREF1045_RS10050 | -